A KEGG organism pathway
Organism: Amycolatopsis sp. FBCC-B4732 (Prokaryotes > Bacteria > Actinomycetota > Amycolatopsis)
Derived from the reference map by orthology, which does not show that the pathway is active here.
Only part of this genome's gene assignments is listed here.

Reactions:
Penicillin => Penicilloic acid. Penicillin + H2O <=> Penicilloic acid (R06363, EC 3.5.2.6). Catalysed by beta-lactamase class A: bla (MUY14_12045), MUY14_12055.

This pathway is Penicillin and cephalosporin biosynthesis - Amycolatopsis sp. FBCC-B4732.
KEGG pathway aprt00311
Class: Metabolism > Biosynthesis of other secondary metabolites

Penicillins (Penams) and cephalosporins (cephems) are beta-lactam antibiotics containing 6-aminopenicillanate (6-APA) and 7-aminocephalosporanate (7-ACA) nuclei, respectively. 6-APA and 7-ACA are key intermediates for a variety of semisynthetic penicillin and cephalosporin derivatives. Penicillins are produced only by fungi, while cephalosporins (including cephamycins) are produced by fungi and bacteria. Both antibiotics are synthesized from L-2-aminoadipate, L-cysteine and L-valine through a common pathway. It starts with the condensation of these three amino acids by the non-ribosomal peptide synthetase to form the tripeptide delta-(L-2-aminoadipyl)-L-cysteinyl-D-valine (ACV). The linear ACV tripeptide is then converted to bicyclic isopenicillin N by isopenicillin N synthase, in which the beta-lactam ring is formed. Isopenicillin N is the branch point of penicillin and cephalosporin pathways.
